Fatty acid degradation - Mycobacterium tuberculosis Beijing/NITR203
KEGG pathway mtj00071
Organism: Mycobacterium tuberculosis Beijing/NITR203 (Prokaryotes > Bacteria > Actinomycetota > Mycobacterium)
Genes are placed on KEGG's reference pathway by orthology. The organism may not use every step.
Class: Metabolism > Lipid metabolism

[beta-Oxidation (module M00087, complete in this genome)]
1. Palmitoyl-CoA => trans-Hexadec-2-enoyl-CoA. Palmitoyl-CoA + FAD <=> trans-Hexadec-2-enoyl-CoA + FADH2 (R01279, EC 1.3.8.7, 1.3.8.8). Catalysed by acyl-CoA dehydrogenase: J112_05265, J112_00720, J112_00850, J112_01255, J112_16840; long-chain-acyl-CoA dehydrogenase: J112_14595.
2. trans-Hexadec-2-enoyl-CoA <=> (S)-3-Hydroxyhexadecanoyl-CoA. (S)-3-Hydroxyhexadecanoyl-CoA <=> trans-Hexadec-2-enoyl-CoA + H2O (R04738, EC 4.2.1.17). Catalysed by enoyl-CoA hydratase: J112_05780, J112_13330, J112_07905, J112_16280; 3-hydroxyacyl-CoA dehydrogenase / enoyl-CoA hydratase / 3-hydroxybutyryl-CoA epimerase: J112_04625.
3. (S)-3-Hydroxyhexadecanoyl-CoA <=> 3-Oxopalmitoyl-CoA. (S)-3-Hydroxyhexadecanoyl-CoA + NAD+ <=> 3-Oxopalmitoyl-CoA + NADH + H+ (R04737, EC 1.1.1.35). Catalysed by 3-hydroxyacyl-CoA dehydrogenase / enoyl-CoA hydratase / 3-hydroxybutyryl-CoA epimerase: J112_04625.
4. 3-Oxopalmitoyl-CoA <=> Tetradecanoyl-CoA + Acetyl-CoA. Tetradecanoyl-CoA + Acetyl-CoA <=> CoA + 3-Oxopalmitoyl-CoA (R03991, EC 2.3.1.16). Catalysed by acetyl-CoA acyltransferase: J112_14935.
5. Tetradecanoyl-CoA => trans-Tetradec-2-enoyl-CoA. Tetradecanoyl-CoA + FAD <=> trans-Tetradec-2-enoyl-CoA + FADH2 (R03990, EC 1.3.8.7, 1.3.8.8). Catalysed by acyl-CoA dehydrogenase: J112_05265, J112_00720, J112_00850, J112_01255, J112_16840; long-chain-acyl-CoA dehydrogenase: J112_14595.
6. trans-Tetradec-2-enoyl-CoA <=> (S)-3-Hydroxytetradecanoyl-CoA. (S)-3-Hydroxytetradecanoyl-CoA <=> trans-Tetradec-2-enoyl-CoA + H2O (R04740, EC 4.2.1.17). Catalysed by enoyl-CoA hydratase: J112_05780, J112_13330, J112_07905, J112_16280; 3-hydroxyacyl-CoA dehydrogenase / enoyl-CoA hydratase / 3-hydroxybutyryl-CoA epimerase: J112_04625.
7. (S)-3-Hydroxytetradecanoyl-CoA <=> 3-Oxotetradecanoyl-CoA. (S)-3-Hydroxytetradecanoyl-CoA + NAD+ <=> 3-Oxotetradecanoyl-CoA + NADH (R04739, EC 1.1.1.35). Catalysed by 3-hydroxyacyl-CoA dehydrogenase / enoyl-CoA hydratase / 3-hydroxybutyryl-CoA epimerase: J112_04625.
8. 3-Oxotetradecanoyl-CoA <=> Lauroyl-CoA + Acetyl-CoA. Lauroyl-CoA + Acetyl-CoA <=> CoA + 3-Oxotetradecanoyl-CoA (R03858, EC 2.3.1.16). Catalysed by acetyl-CoA acyltransferase: J112_14935.
9. Lauroyl-CoA => 2-trans-Dodecenoyl-CoA. Lauroyl-CoA + FAD <=> 2-trans-Dodecenoyl-CoA + FADH2 (R03857, EC 1.3.8.7, 1.3.8.8). Catalysed by acyl-CoA dehydrogenase: J112_05265, J112_00720, J112_00850, J112_01255, J112_16840; long-chain-acyl-CoA dehydrogenase: J112_14595.
10. 2-trans-Dodecenoyl-CoA <=> (S)-3-Hydroxydodecanoyl-CoA. (S)-3-Hydroxydodecanoyl-CoA <=> 2-trans-Dodecenoyl-CoA + H2O (R04170, EC 4.2.1.17). Catalysed by enoyl-CoA hydratase: J112_05780, J112_13330, J112_07905, J112_16280; 3-hydroxyacyl-CoA dehydrogenase / enoyl-CoA hydratase / 3-hydroxybutyryl-CoA epimerase: J112_04625.
11. (S)-3-Hydroxydodecanoyl-CoA <=> 3-Oxododecanoyl-CoA. (S)-3-Hydroxydodecanoyl-CoA + NAD+ <=> 3-Oxododecanoyl-CoA + NADH + H+ (R04741, EC 1.1.1.35). Catalysed by 3-hydroxyacyl-CoA dehydrogenase / enoyl-CoA hydratase / 3-hydroxybutyryl-CoA epimerase: J112_04625.
12. 3-Oxododecanoyl-CoA <=> Decanoyl-CoA + Acetyl-CoA. Decanoyl-CoA + Acetyl-CoA <=> CoA + 3-Oxododecanoyl-CoA (R04742, EC 2.3.1.16). Catalysed by acetyl-CoA acyltransferase: J112_14935.
13. Decanoyl-CoA => trans-Dec-2-enoyl-CoA. Decanoyl-CoA + FAD <=> trans-Dec-2-enoyl-CoA + FADH2 (R04754, EC 1.3.8.7, 1.3.8.8). Catalysed by acyl-CoA dehydrogenase: J112_05265, J112_00720, J112_00850, J112_01255, J112_16840; long-chain-acyl-CoA dehydrogenase: J112_14595.
14. trans-Dec-2-enoyl-CoA <=> (S)-Hydroxydecanoyl-CoA. (S)-Hydroxydecanoyl-CoA <=> trans-Dec-2-enoyl-CoA + H2O (R04744, EC 4.2.1.17). Catalysed by enoyl-CoA hydratase: J112_05780, J112_13330, J112_07905, J112_16280; 3-hydroxyacyl-CoA dehydrogenase / enoyl-CoA hydratase / 3-hydroxybutyryl-CoA epimerase: J112_04625.
15. (S)-Hydroxydecanoyl-CoA <=> 3-Oxodecanoyl-CoA. Reaction R04743. No gene is listed for this step.
16. 3-Oxodecanoyl-CoA <=> Octanoyl-CoA + Acetyl-CoA. Octanoyl-CoA + Acetyl-CoA <=> CoA + 3-Oxodecanoyl-CoA (R03778, EC 2.3.1.16). Catalysed by acetyl-CoA acyltransferase: J112_14935.
17. Octanoyl-CoA => trans-Oct-2-enoyl-CoA. Octanoyl-CoA + FAD <=> trans-Oct-2-enoyl-CoA + FADH2 (R03777, EC 1.3.8.7, 1.3.8.8). Catalysed by acyl-CoA dehydrogenase: J112_05265, J112_00720, J112_00850, J112_01255, J112_16840; long-chain-acyl-CoA dehydrogenase: J112_14595.
18. trans-Oct-2-enoyl-CoA <=> (S)-3-Hydroxyoctanoyl-CoA. (S)-3-Hydroxyoctanoyl-CoA <=> trans-Oct-2-enoyl-CoA + H2O (R04746, EC 4.2.1.17). Catalysed by enoyl-CoA hydratase: J112_05780, J112_13330, J112_07905, J112_16280; 3-hydroxyacyl-CoA dehydrogenase / enoyl-CoA hydratase / 3-hydroxybutyryl-CoA epimerase: J112_04625.
19. (S)-3-Hydroxyoctanoyl-CoA <=> 3-Oxooctanoyl-CoA. (S)-3-Hydroxyoctanoyl-CoA + NAD+ <=> 3-Oxooctanoyl-CoA + NADH + H+ (R04745, EC 1.1.1.35). Catalysed by 3-hydroxyacyl-CoA dehydrogenase / enoyl-CoA hydratase / 3-hydroxybutyryl-CoA epimerase: J112_04625.
20. 3-Oxooctanoyl-CoA <=> Hexanoyl-CoA + Acetyl-CoA. Hexanoyl-CoA + Acetyl-CoA <=> CoA + 3-Oxooctanoyl-CoA (R04747, EC 2.3.1.16). Catalysed by acetyl-CoA acyltransferase: J112_14935.
21. Hexanoyl-CoA => trans-Hex-2-enoyl-CoA. Hexanoyl-CoA + FAD <=> trans-Hex-2-enoyl-CoA + FADH2 (R04751, EC 1.3.8.7, 1.3.8.8). Catalysed by acyl-CoA dehydrogenase: J112_05265, J112_00720, J112_00850, J112_01255, J112_16840; long-chain-acyl-CoA dehydrogenase: J112_14595.
22. trans-Hex-2-enoyl-CoA <=> (S)-Hydroxyhexanoyl-CoA. (S)-Hydroxyhexanoyl-CoA <=> trans-Hex-2-enoyl-CoA + H2O (R04749, EC 4.2.1.17). Catalysed by enoyl-CoA hydratase: J112_05780, J112_13330, J112_07905, J112_16280; 3-hydroxyacyl-CoA dehydrogenase / enoyl-CoA hydratase / 3-hydroxybutyryl-CoA epimerase: J112_04625.
23. (S)-Hydroxyhexanoyl-CoA <=> 3-Oxohexanoyl-CoA. (S)-Hydroxyhexanoyl-CoA + NAD+ <=> 3-Oxohexanoyl-CoA + NADH + H+ (R04748, EC 1.1.1.35). Catalysed by 3-hydroxyacyl-CoA dehydrogenase / enoyl-CoA hydratase / 3-hydroxybutyryl-CoA epimerase: J112_04625.
24. 3-Oxohexanoyl-CoA <=> Butanoyl-CoA + Acetyl-CoA. Acetyl-CoA + Butanoyl-CoA <=> CoA + 3-Oxohexanoyl-CoA (R01177, EC 2.3.1.16, 2.3.1.9). Catalysed by acetyl-CoA C-acetyltransferase: J112_18965, J112_19090, J112_19145, J112_05800, J112_01320, J112_07130, J112_04935, J112_09950; acetyl-CoA acyltransferase: J112_14935.
25. Butanoyl-CoA => Crotonoyl-CoA. Butanoyl-CoA + FAD <=> FADH2 + Crotonoyl-CoA (R01175, EC 1.3.8.7). Catalysed by acyl-CoA dehydrogenase: J112_05265, J112_00720, J112_00850, J112_01255, J112_16840.
26. Crotonoyl-CoA <=> (S)-3-Hydroxybutanoyl-CoA. (S)-3-Hydroxybutanoyl-CoA <=> Crotonoyl-CoA + H2O (R03026, EC 4.2.1.17). Catalysed by enoyl-CoA hydratase: J112_05780, J112_13330, J112_07905, J112_16280; 3-hydroxyacyl-CoA dehydrogenase / enoyl-CoA hydratase / 3-hydroxybutyryl-CoA epimerase: J112_04625.
27. (S)-3-Hydroxybutanoyl-CoA <=> Acetoacetyl-CoA. (S)-3-Hydroxybutanoyl-CoA + NAD+ <=> Acetoacetyl-CoA + NADH + H+ (R01975, EC 1.1.1.35). Catalysed by 3-hydroxyacyl-CoA dehydrogenase / enoyl-CoA hydratase / 3-hydroxybutyryl-CoA epimerase: J112_04625.
28. Acetoacetyl-CoA <=> Acetyl-CoA. 2 Acetyl-CoA <=> CoA + Acetoacetyl-CoA (R00238, EC 2.3.1.16, 2.3.1.9). Catalysed by acetyl-CoA C-acetyltransferase: J112_18965, J112_19090, J112_19145, J112_05800, J112_01320, J112_07130, J112_04935, J112_09950; acetyl-CoA acyltransferase: J112_14935.

[Further reactions]
* Hexadecanoic acid <=> Palmitoyl-CoA. ATP + Hexadecanoic acid + CoA <=> AMP + Palmitoyl-CoA + Diphosphate (R01280, EC 6.2.1.3). Catalysed by long-chain-fatty-acid---CoA ligase: J112_11730.
* (S)-3-Hydroxybutanoyl-CoA <=> (R)-3-Hydroxybutanoyl-CoA (R03276, EC 5.1.2.3). Catalysed by 3-hydroxyacyl-CoA dehydrogenase / enoyl-CoA hydratase / 3-hydroxybutyryl-CoA epimerase: J112_04625.
* Acyl-carrier protein + Long-chain fatty acid <=> Long-chain acyl-[acyl-carrier protein]. ATP + Long-chain fatty acid + Acyl-carrier protein <=> AMP + Diphosphate + Long-chain acyl-[acyl-carrier protein] (R01406, EC 6.2.1.20). Catalysed by long-chain-fatty-acid--[acyl-carrier-protein] ligase: J112_07250.
* Glutaryl-CoA => Crotonoyl-CoA. Glutaryl-CoA + FAD <=> FADH2 + Crotonoyl-CoA + CO2 (R02487, EC 1.3.8.6). Catalysed by glutaryl-CoA dehydrogenase: J112_02135.
* Primary alcohol <=> Aldehyde. Primary alcohol + NAD+ <=> Aldehyde + NADH + H+ (R00623, EC 1.1.1.1). Catalysed by alcohol dehydrogenase: J112_08215; S-(hydroxymethyl)glutathione dehydrogenase / alcohol dehydrogenase: J112_04095; alcohol dehydrogenase, propanol-preferring: J112_09925.
* Aldehyde <=> Fatty acid. Aldehyde + NAD+ + H2O <=> Fatty acid + NADH + H+ (R00631, EC 1.2.1.3). Catalysed by aldehyde dehydrogenase (NAD+): J112_01215, J112_04130, J112_00805.
* Fatty acid => omega-Hydroxy fatty acid. Fatty acid + Oxygen + 2 Reduced rubredoxin + 2 H+ <=> omega-Hydroxy fatty acid + 2 Oxidized rubredoxin + H2O (R01347, EC 1.14.15.3). Catalysed by alkane 1-monooxygenase: J112_17475.
* Oxidized rubredoxin => Reduced rubredoxin. 2 Reduced rubredoxin + NAD+ + H+ <=> 2 Oxidized rubredoxin + NADH (R02000, EC 1.18.1.3). Catalysed by 3-phenylpropionate/trans-cinnamate dioxygenase ferredoxin reductase component: J112_09960.
* Reduced rubredoxin + Alkane => Primary alcohol + Oxidized rubredoxin. Alkane + 2 Reduced rubredoxin + Oxygen + 2 H+ <=> 2 Oxidized rubredoxin + Primary alcohol + H2O (R02281, EC 1.14.15.3). Catalysed by alkane 1-monooxygenase: J112_17475.

[Compounds on the reference map, across all species]
CoA; Acetyl-CoA; Aldehyde; Butanoyl-CoA; Palmitoyl-CoA; Fatty acid; Primary alcohol; Acyl-carrier protein; Hexadecanoic acid; Acetoacetyl-CoA; Reduced rubredoxin; Oxidized rubredoxin; Glutarate; Hexadecanal; Glutaryl-CoA; Long-chain fatty acid; 1-Hexadecanol; Crotonoyl-CoA; (S)-3-Hydroxybutanoyl-CoA; Alkane; Lauroyl-CoA; Octanoyl-CoA; Tetradecanoyl-CoA; L-Palmitoylcarnitine; 2-trans-Dodecenoyl-CoA; omega-Hydroxy fatty acid; (R)-3-Hydroxybutanoyl-CoA; alpha-Hydroxy fatty acid; (S)-3-Hydroxyhexadecanoyl-CoA; 3-Oxopalmitoyl-CoA; (S)-3-Hydroxytetradecanoyl-CoA; 3-Oxotetradecanoyl-CoA; (S)-3-Hydroxydodecanoyl-CoA; 3-Oxododecanoyl-CoA; (S)-Hydroxydecanoyl-CoA; 3-Oxodecanoyl-CoA; (S)-3-Hydroxyoctanoyl-CoA; 3-Oxooctanoyl-CoA; (S)-Hydroxyhexanoyl-CoA; 3-Oxohexanoyl-CoA; Hexanoyl-CoA; trans-Hex-2-enoyl-CoA; trans-Hexadec-2-enoyl-CoA; trans-Tetradec-2-enoyl-CoA; Decanoyl-CoA; trans-Dec-2-enoyl-CoA; trans-Oct-2-enoyl-CoA; trans,cis-Lauro-2,6-dienoyl-CoA; cis,cis-3,6-Dodecadienoyl-CoA; Long-chain acyl-[acyl-carrier protein]

[Modules complete in this genome]
* beta-Oxidation, acyl-CoA synthesis (M00086)
* beta-Oxidation (M00087)

[Related pathways]
* Citrate cycle (TCA cycle); Fatty acid biosynthesis; Glycerolipid metabolism; Glyoxylate and dicarboxylate metabolism; Butanoate metabolism
